NdisplodereJUm2807 (maureencarey/paradigm): Methionine Metabolism
Organism: an organism or community that the file does not name
5 reactions and 3 genes.
The model file names no subsystems; reactions are grouped by the subsystem or pathway that their identifiers have in BiGG, VMH, KEGG or MetaCyc, so a group may be only a fragment of its pathway.

1. O succinylhomoserine lyase  H2S, EC 2.5.1.-, 2.5.1.48
   Hydrogen sulfide + O-Succinyl-L-homoserine → L-Homocysteine + Succinate  (cytosol)

2. Homocysteine S-methyltransferase, EC 2.1.1.10
   S-Adenosyl-L-methionine + L-Homocysteine → S-Adenosyl-L-homocysteine + H+ + L-Methionine  (cytosol)

3. Adenosylhomocysteinase, EC 3.3.1.1
   S-Adenosyl-L-homocysteine + H2O → Adenosine + L-Homocysteine  (cytosol)
   Genes: NEDG_01801-t36_1-p1

4. Methionine adenosyltransferase, EC 2.5.1.6
   ATP + H2O + L-Methionine → S-Adenosyl-L-methionine + Phosphate + Diphosphate  (cytosol)
   Genes: NEDG_00497-t36_1-p1

5. Diphthine synthase, EC 2.1.1.98
   S-Adenosyl-L-methionine + 2 3 Carboxy 3 aminopropyl L histidine → S-Adenosyl-L-homocysteine + 2 3 Carboxy 3 methylammonio propyl L histidine + H+  (cytosol)
   Genes: NEDG_00813-t36_1-p1